Pathway: Glycine, serine and threonine metabolism - Shewanella baltica OS678
KEGG pathway sbt00260
Organism: Shewanella baltica OS678 (Prokaryotes > Bacteria > other Gammaproteobacteria > Shewanella)
Derived from the reference map by orthology, which does not show that the pathway is active here.
Class: Metabolism > Amino acid metabolism

Serine is derived from 3-phospho-D-glycerate, an intermediate of glycolysis, and glycine is derived from serine. Threonine is an essential amino acid, which animals cannot synthesize. In bacteria and plants, threonine is derived from aspartate.

[Threonine biosynthesis, aspartate => homoserine => threonine (module M00018, complete in this genome)]
1. L-Aspartate => 4-Phospho-L-aspartate. ATP + L-Aspartate <=> ADP + 4-Phospho-L-aspartate (R00480, EC 2.7.2.4). Catalysed by aspartate kinase: Sbal678_3273, Sbal678_3870; bifunctional aspartokinase / homoserine dehydrogenase 1: Sbal678_1335; bifunctional aspartokinase / homoserine dehydrogenase 2: Sbal678_0569.
2. 4-Phospho-L-aspartate => L-Aspartate 4-semialdehyde. L-Aspartate 4-semialdehyde + Orthophosphate + NADP+ <=> 4-Phospho-L-aspartate + NADPH + H+ (R02291, EC 1.2.1.11). Catalysed by aspartate-semialdehyde dehydrogenase: Sbal678_2847.
3. L-Aspartate 4-semialdehyde <=> L-Homoserine. L-Homoserine + NAD+ <=> L-Aspartate 4-semialdehyde + NADH + H+ (R01773, EC 1.1.1.3). Catalysed by bifunctional aspartokinase / homoserine dehydrogenase 1: Sbal678_1335; bifunctional aspartokinase / homoserine dehydrogenase 2: Sbal678_0569. Alternatively: L-Homoserine + NADP+ <=> L-Aspartate 4-semialdehyde + NADPH + H+ (R01775, EC 1.1.1.3). Catalysed by bifunctional aspartokinase / homoserine dehydrogenase 1: Sbal678_1335; bifunctional aspartokinase / homoserine dehydrogenase 2: Sbal678_0569.
4. L-Homoserine => O-Phospho-L-homoserine. ATP + L-Homoserine <=> ADP + O-Phospho-L-homoserine (R01771, EC 2.7.1.39). Catalysed by homoserine kinase: Sbal678_1336.
5. O-Phospho-L-homoserine => L-Threonine. O-Phospho-L-homoserine + H2O <=> L-Threonine + Orthophosphate (R01466, EC 4.2.3.1). Catalysed by threonine synthase: Sbal678_1337.

[Serine biosynthesis, glycerate-3P => serine (module M00020, complete in this genome)]
1. 3-Phospho-D-glycerate <=> 3-Phosphonooxypyruvate. 3-Phospho-D-glycerate + NAD+ <=> 3-Phosphonooxypyruvate + NADH + H+ (R01513, EC 1.1.1.95). Catalysed by D-3-phosphoglycerate dehydrogenase / 2-oxoglutarate reductase: Sbal678_0895.
2. 3-Phosphonooxypyruvate <=> O-Phospho-L-serine. O-Phospho-L-serine + 2-Oxoglutarate <=> 3-Phosphonooxypyruvate + L-Glutamate (R04173, EC 2.6.1.52). Catalysed by phosphoserine aminotransferase: Sbal678_2403.
3. O-Phospho-L-serine => L-Serine. O-Phospho-L-serine + H2O <=> L-Serine + Orthophosphate (R00582, EC 3.1.3.3). Catalysed by phosphoserine phosphatase: Sbal678_3368.

[Betaine biosynthesis, choline => betaine (module M00555, complete in this genome)]
1. Choline => Betaine aldehyde. Choline + Acceptor <=> Betaine aldehyde + Reduced acceptor (R01025, EC 1.1.99.1). Catalysed by choline dehydrogenase: Sbal678_1382.
2. Betaine aldehyde => Betaine. Betaine aldehyde + NAD+ + H2O <=> Betaine + NADH + 2 H+ (R02565, EC 1.2.1.8). Catalysed by betaine-aldehyde dehydrogenase: Sbal678_1381. Alternatively: Betaine aldehyde + NADP+ + H2O <=> Betaine + NADPH + 2 H+ (R02566, EC 1.2.1.8). Catalysed by betaine-aldehyde dehydrogenase: Sbal678_1381.

[Glycine cleavage system (module M00621, complete in this genome)]
1. Glycine + Lipoylprotein <=> [Protein]-S8-aminomethyldihydrolipoyllysine + CO2 (R03425, EC 1.4.4.2). Catalysed by glycine cleavage system P protein (glycine dehydrogenase): Sbal678_3829.
2. [Protein]-S8-aminomethyldihydrolipoyllysine + Tetrahydrofolate <=> Dihydrolipoylprotein + 5,10-Methylenetetrahydrofolate + Ammonia (R04125, EC 2.1.2.10). Catalysed by glycine cleavage system T protein (aminomethyltransferase): Sbal678_3831.
3. Dihydrolipoylprotein => Lipoylprotein. Dihydrolipoylprotein + NAD+ <=> Lipoylprotein + NADH + H+ (R03815, EC 1.8.1.4). Catalysed by dihydrolipoyl dehydrogenase: Sbal678_4085.
4. From the substrate of step 2: Glycine + Tetrahydrofolate => Ammonia + 5,10-Methylenetetrahydrofolate. Glycine + Tetrahydrofolate + NAD+ <=> 5,10-Methylenetetrahydrofolate + Ammonia + CO2 + NADH + H+ (R01221, EC 1.4.1.27). Catalysed by glycine cleavage system P protein (glycine dehydrogenase): Sbal678_3829; dihydrolipoyl dehydrogenase: Sbal678_4085; glycine cleavage system T protein (aminomethyltransferase): Sbal678_3831; glycine cleavage system H protein: Sbal678_3830.

[Further reactions]
Glycine <=> L-Serine. 5,10-Methylenetetrahydrofolate + Glycine + H2O <=> Tetrahydrofolate + L-Serine (R00945, EC 2.1.2.1). Catalysed by glycine hydroxymethyltransferase: Sbal678_3312.
L-Serine => Pyruvate. L-Serine <=> Pyruvate + Ammonia (R00220, EC 4.3.1.17, 4.3.1.19). Catalysed by L-serine dehydratase: Sbal678_2526; threonine dehydratase: Sbal678_4158.
L-Threonine <=> Glycine. L-Threonine <=> Glycine + Acetaldehyde (R00751, EC 4.1.2.48). Catalysed by threonine aldolase: Sbal678_3175.
Glycine <=> L-2-Amino-3-oxobutanoic acid. Acetyl-CoA + Glycine <=> CoA + L-2-Amino-3-oxobutanoic acid (R00371, EC 2.3.1.29). Catalysed by glycine C-acetyltransferase: Sbal678_4509.
Glycine <=> Glyoxylate. Glycine + 2-Oxoglutarate <=> Glyoxylate + L-Glutamate (R00372, EC 2.6.1.44). Catalysed by alanine-glyoxylate transaminase / serine-glyoxylate transaminase / serine-pyruvate transaminase: Sbal678_4157.
Glycine <=> L-Allothreonine. L-Allothreonine <=> Glycine + Acetaldehyde (R06171, EC 4.1.2.48). Catalysed by threonine aldolase: Sbal678_3175.
L-Threonine => 2-Oxobutanoate. L-Threonine <=> 2-Oxobutanoate + Ammonia (R00996, EC 4.3.1.19). Catalysed by threonine dehydratase: Sbal678_4158.
L-Threonine => L-2-Amino-3-oxobutanoic acid. L-Threonine + NAD+ <=> L-2-Amino-3-oxobutanoic acid + NADH + H+ (R01465, EC 1.1.1.103). Catalysed by threonine 3-dehydrogenase: Sbal678_4510.
L-Serine <=> Hydroxypyruvate. L-Serine + Pyruvate <=> Hydroxypyruvate + L-Alanine (R00585, EC 2.6.1.51). Catalysed by alanine-glyoxylate transaminase / serine-glyoxylate transaminase / serine-pyruvate transaminase: Sbal678_4157.
L-Serine <=> Glycine. L-Serine + Glyoxylate <=> Hydroxypyruvate + Glycine (R00588, EC 2.6.1.45). Catalysed by alanine-glyoxylate transaminase / serine-glyoxylate transaminase / serine-pyruvate transaminase: Sbal678_4157.
L-Serine => Phosphatidylserine. CDP-diacylglycerol + L-Serine <=> CMP + Phosphatidylserine (R01800, EC 2.7.8.8). Catalysed by CDP-diacylglycerol---serine O-phosphatidyltransferase: Sbal678_2385; CDP-diacylglycerol---serine O-phosphatidyltransferase: Sbal678_1152.
L-Serine => L-Tryptophan. L-Serine + Indoleglycerol phosphate <=> L-Tryptophan + D-Glyceraldehyde 3-phosphate + H2O (R02722, EC 4.2.1.20). Catalysed by tryptophan synthase alpha chain: Sbal678_2813; tryptophan synthase beta chain: Sbal678_2812.
D-Glycerate <=> Hydroxypyruvate. D-Glycerate + NAD+ <=> Hydroxypyruvate + NADH + H+ (R01388, EC 1.1.1.29). Catalysed by glycerate dehydrogenase: Sbal678_1115.
D-Glycerate => 2-Phospho-D-glycerate. D-Glycerate + ATP <=> 2-Phospho-D-glycerate + ADP (R08572, EC 2.7.1.165). Catalysed by glycerate 2-kinase: Sbal678_1642.
2-Phospho-D-glycerate <=> 3-Phospho-D-glycerate (R01518, EC 5.4.2.12). Catalysed by 2,3-bisphosphoglycerate-independent phosphoglycerate mutase: Sbal678_0047.

[Compounds on the reference map, across all species]
CO2; Ammonia; Pyruvate; Glycine; Glyoxylate; L-Aspartate; L-Serine; L-Tryptophan; L-Cysteine; Tetrahydrofolate; 2-Oxobutanoate; Choline; 5,10-Methylenetetrahydrofolate; Hydroxypyruvate; L-Threonine; 3-Phospho-D-glycerate; Sarcosine; D-Glycerate; L-Homoserine; Creatine; 5-Aminolevulinate; L-Aspartate 4-semialdehyde; Methylglyoxal; Betaine aldehyde; Guanidinoacetate; 2-Phospho-D-glycerate; Betaine; D-Serine; 1,3-Diaminopropane; O-Phospho-L-serine; N,N-Dimethylglycine; O-Phospho-L-homoserine; [Protein]-S8-aminomethyldihydrolipoyllysine; Aminoacetone; Lipoylprotein; L-Cystathionine; Phosphatidylserine; Dihydrolipoylprotein; 4-Phospho-L-aspartate; (R)-1-Aminopropan-2-ol; 3-Phosphonooxypyruvate; L-2,4-Diaminobutanoate; L-2-Amino-3-oxobutanoic acid; L-Allothreonine; Ectoine; N(gamma)-Acetyldiaminobutyrate; 5-Hydroxyectoine; N(alpha)-Acetyl-L-2,4-diaminobutyrate

[Modules complete in this genome]
Serine biosynthesis, glycerate-3P => serine (M00020)
Threonine biosynthesis, aspartate => homoserine => threonine (M00018)
Betaine biosynthesis, choline => betaine (M00555)
Glycine cleavage system (M00621)

[Related pathways]
Glycolysis / Gluconeogenesis; Citrate cycle (TCA cycle); Purine metabolism; Alanine, aspartate and glutamate metabolism; Cysteine and methionine metabolism; Valine, leucine and isoleucine biosynthesis; Lysine biosynthesis; Arginine and proline metabolism; Cyanoamino acid metabolism; D-Amino acid metabolism; Glycerophospholipid metabolism; Sphingolipid metabolism; Pyruvate metabolism; Glyoxylate and dicarboxylate metabolism; Propanoate metabolism; Methane metabolism; Porphyrin metabolism; Sulfur metabolism
